A KEGG organism pathway
Organism: Calothrix sp. 336/3 (Prokaryotes > Bacteria > Cyanobacteriota > Calothrix)
Projected from a reference pathway through KEGG orthologs, so not all of it need apply to this organism.

Reaction sequence 1:
(1) Pyruvate + Thiamin diphosphate => 2-(alpha-Hydroxyethyl)thiamine diphosphate. Pyruvate + Thiamin diphosphate <=> 2-(alpha-Hydroxyethyl)thiamine diphosphate + CO2 (R00014, EC 1.2.4.1). Catalysed by pyruvate dehydrogenase E1 component subunit alpha: IJ00_11320; pyruvate dehydrogenase E1 component subunit beta: IJ00_21595.
(2) 2-(alpha-Hydroxyethyl)thiamine diphosphate + Enzyme N6-(lipoyl)lysine <=> [Dihydrolipoyllysine-residue acetyltransferase] S-acetyldihydrolipoyllysine + Thiamin diphosphate (R03270, EC 1.2.4.1). Catalysed by pyruvate dehydrogenase E1 component subunit alpha: IJ00_11320; pyruvate dehydrogenase E1 component subunit beta: IJ00_21595.
(3) [Dihydrolipoyllysine-residue acetyltransferase] S-acetyldihydrolipoyllysine <=> Acetyl-CoA + Enzyme N6-(dihydrolipoyl)lysine. Acetyl-CoA + Enzyme N6-(dihydrolipoyl)lysine <=> CoA + [Dihydrolipoyllysine-residue acetyltransferase] S-acetyldihydrolipoyllysine (R02569, EC 2.3.1.12). Catalysed by pyruvate dehydrogenase E2 component (dihydrolipoyllysine-residue acetyltransferase): IJ00_15835.
- Alternative to steps 1-3: Pyruvate => Acetyl-CoA. Pyruvate + CoA + NAD+ <=> Acetyl-CoA + CO2 + NADH + H+ (R00209, EC 1.2.1.104). Catalysed by pyruvate dehydrogenase E1 component subunit alpha: IJ00_11320; pyruvate dehydrogenase E1 component subunit beta: IJ00_21595; dihydrolipoyl dehydrogenase: IJ00_25475; pyruvate dehydrogenase E2 component (dihydrolipoyllysine-residue acetyltransferase): IJ00_15835. Alternatively: 2 Reduced ferredoxin + Acetyl-CoA + CO2 + 2 H+ <=> 2 Oxidized ferredoxin + Pyruvate + CoA (R01196, EC 1.2.7.1). Catalysed by pyruvate-ferredoxin/flavodoxin oxidoreductase: IJ00_26200. Alternatively: Pyruvate + CoA + Oxidized flavodoxin <=> Acetyl-CoA + CO2 + Reduced flavodoxin (R10866, EC 1.2.8.1). Catalysed by pyruvate-ferredoxin/flavodoxin oxidoreductase: IJ00_26200.
(4) Enzyme N6-(dihydrolipoyl)lysine <=> Enzyme N6-(lipoyl)lysine. Enzyme N6-(dihydrolipoyl)lysine + NAD+ <=> Enzyme N6-(lipoyl)lysine + NADH + H+ (R07618, EC 1.8.1.4). Catalysed by dihydrolipoyl dehydrogenase: IJ00_25475.

Reaction sequence 2:
(1) Phosphoenolpyruvate + CO2 => Oxaloacetate. Orthophosphate + Oxaloacetate <=> H2O + Phosphoenolpyruvate + CO2 (R00345, EC 4.1.1.31). Catalysed by phosphoenolpyruvate carboxylase: IJ00_03835.
(2) Oxaloacetate <=> (S)-Malate. (S)-Malate + NAD+ <=> Oxaloacetate + NADH + H+ (R00342, EC 1.1.1.37). Catalysed by malate dehydrogenase: IJ00_19110.

Further reactions:
- Acetyl phosphate <=> Acetate. ATP + Acetate <=> ADP + Acetyl phosphate (R00315, EC 2.7.2.1). Catalysed by acetate kinase: IJ00_23515.
- Pyruvate <=> Phosphoenolpyruvate. ATP + Pyruvate + H2O <=> AMP + Phosphoenolpyruvate + Orthophosphate (R00199, EC 2.7.9.2). Catalysed by pyruvate, water dikinase: IJ00_00875, IJ00_21160, IJ00_21305.
- Phosphoenolpyruvate => Pyruvate. ATP + Pyruvate <=> ADP + Phosphoenolpyruvate (R00200, EC 2.7.1.40). Catalysed by pyruvate kinase: IJ00_14220, IJ00_25795.
- Acetyl-CoA + Formate <=> Pyruvate. Acetyl-CoA + Formate <=> CoA + Pyruvate (R00212, EC 2.3.1.54). Catalysed by formate C-acetyltransferase: IJ00_03875.
- Acetate <=> Acetyl adenylate. ATP + Acetate <=> Diphosphate + Acetyl adenylate (R00316, EC 6.2.1.1). Catalysed by acetyl-CoA synthetase: IJ00_01885.
- Acetyl adenylate <=> Acetyl-CoA. Acetyl adenylate + CoA <=> AMP + Acetyl-CoA (R00236, EC 6.2.1.1). Catalysed by acetyl-CoA synthetase: IJ00_01885.
- Acetyl-CoA => (R)-2-Hydroxybutane-1,2,4-tricarboxylate. Acetyl-CoA + H2O + 2-Oxoglutarate <=> (R)-2-Hydroxybutane-1,2,4-tricarboxylate + CoA (R00271, EC 2.3.3.14). Catalysed by homocitrate synthase NifV: aksA (IJ00_25035).
- (S)-Malate <=> Pyruvate. (S)-Malate + NAD+ <=> Pyruvate + CO2 + NADH + H+ (R00214, EC 1.1.1.38). Catalysed by malate dehydrogenase (oxaloacetate-decarboxylating): IJ00_16010.
- Acetyl-CoA => Malonyl-CoA. ATP + Acetyl-CoA + HCO3- <=> ADP + Orthophosphate + Malonyl-CoA (R00742, EC 6.4.1.2). Catalysed by acetyl-CoA carboxylase, biotin carboxylase subunit: IJ00_15055; acetyl-CoA carboxylase carboxyl transferase subunit alpha: IJ00_07400; acetyl-CoA carboxylase carboxyl transferase subunit beta: IJ00_19045; acetyl-CoA carboxylase biotin carboxyl carrier protein: IJ00_24290.
- Acetyl-CoA => alpha-Isopropylmalate. alpha-Isopropylmalate + CoA <=> Acetyl-CoA + 3-Methyl-2-oxobutanoic acid + H2O (R01213, EC 2.3.3.13). Catalysed by 2-isopropylmalate synthase: IJ00_11875, IJ00_17970, IJ00_22610.
- Phosphoenolpyruvate => Pyruvate. Nucleoside triphosphate + Pyruvate <=> NDP + Phosphoenolpyruvate (R02320, EC 2.7.1.40). Catalysed by pyruvate kinase: IJ00_14220, IJ00_25795.
- Acetaldehyde <=> Acetyl-CoA. Acetaldehyde + CoA + NAD+ <=> Acetyl-CoA + NADH + H+ (R00228, EC 1.2.1.10). Catalysed by acetaldehyde dehydrogenase / alcohol dehydrogenase: IJ00_03910.
- Acetaldehyde <=> Acetate. Acetaldehyde + NAD+ + H2O <=> Acetate + NADH + H+ (R00710, EC 1.2.1.3). Catalysed by aldehyde dehydrogenase (NAD+): IJ00_11675.
- Ethanol <=> Acetaldehyde. Ethanol + NAD+ <=> Acetaldehyde + NADH + H+ (R00754, EC 1.1.1.1). Catalysed by S-(hydroxymethyl)glutathione dehydrogenase / alcohol dehydrogenase: IJ00_03030; acetaldehyde dehydrogenase / alcohol dehydrogenase: IJ00_03910.
- (R)-S-Lactoylglutathione => (R)-Lactate. (R)-S-Lactoylglutathione + H2O <=> Glutathione + (R)-Lactate (R01736, EC 3.1.2.6). Catalysed by hydroxyacylglutathione hydrolase: IJ00_01930.
- (R)-S-Lactoylglutathione <=> Methylglyoxal. (R)-S-Lactoylglutathione <=> Glutathione + Methylglyoxal (R02530, EC 4.4.1.5). Catalysed by lactoylglutathione lyase: IJ00_23980.

Compounds on the reference map, across all species:
Pyruvate; Acetyl-CoA; Acetate; Oxaloacetate; Succinate; Formate; Thiamin diphosphate; Phosphoenolpyruvate; Malonyl-CoA; Acetaldehyde; Fumarate; (S)-Malate; (S)-Lactate; Acetyl phosphate; (R)-Lactate; Acetoacetyl-CoA; (S)-Lactaldehyde; Ethanol; Methylglyoxal; (R)-Lactaldehyde; (R)-2-Hydroxybutane-1,2,4-tricarboxylate; (R)-2-Ethylmalate; alpha-Isopropylmalate; Acetylenedicarboxylate; (R)-S-Lactoylglutathione; 2-Hydroxyethylenedicarboxylate; 2-(alpha-Hydroxyethyl)thiamine diphosphate; Acetyl adenylate; 2-Propylmalate; Enzyme N6-(lipoyl)lysine; Enzyme N6-(dihydrolipoyl)lysine; [Dihydrolipoyllysine-residue acetyltransferase] S-acetyldihydrolipoyllysine

This pathway is Pyruvate metabolism - Calothrix sp. 336/3.
KEGG pathway calh00620
Class: Metabolism > Carbohydrate metabolism

Modules complete in this genome:
- CAM (Crassulacean acid metabolism), dark (M00168)
- Pyruvate oxidation, pyruvate => acetyl-CoA (M00307)

Related pathways:
- Glycolysis / Gluconeogenesis; Citrate cycle (TCA cycle); Fatty acid biosynthesis; Alanine, aspartate and glutamate metabolism; Glycine, serine and threonine metabolism; Valine, leucine and isoleucine biosynthesis; Lysine biosynthesis; Glyoxylate and dicarboxylate metabolism; Propanoate metabolism; Butanoate metabolism; Nicotinate and nicotinamide metabolism
